Pathway: Pantothenate and CoA biosynthesis - Methanothermobacter sp. EMTCatA1
KEGG pathway mete00770
Organism: Methanothermobacter sp. EMTCatA1 (Prokaryotes > Archaea > Methanobacteriota > Methanothermobacter)
Genes are placed on KEGG's reference pathway by orthology. The organism may not use every step.
Class: Metabolism > Metabolism of cofactors and vitamins

Coenzyme A biosynthesis, archaea, 2-oxoisovalerate => 4-phosphopantoate => CoA (module M00914, partly present):
1. 3-Methyl-2-oxobutanoic acid => 2-Dehydropantoate. Reaction R01226. No gene is listed for this step.
2. 2-Dehydropantoate <=> (R)-Pantoate. Reaction R02472. No gene is listed for this step.
3. (R)-Pantoate => (R)-4-Phosphopantoate. ATP + (R)-Pantoate <=> ADP + (R)-4-Phosphopantoate (R09378, EC 2.7.1.169). Catalysed by pantoate kinase: tca_00545.
4. (R)-4-Phosphopantoate => D-4'-Phosphopantothenate. ATP + (R)-4-Phosphopantoate + beta-Alanine <=> AMP + Diphosphate + D-4'-Phosphopantothenate (R09379, EC 6.3.2.36). Catalysed by 4-phosphopantoate---beta-alanine ligase: tca_00400.
5. D-4'-Phosphopantothenate => (R)-4'-Phosphopantothenoyl-L-cysteine. CTP + D-4'-Phosphopantothenate + L-Cysteine <=> CMP + Diphosphate + (R)-4'-Phosphopantothenoyl-L-cysteine (R04231, EC 6.3.2.5). Catalysed by phosphopantothenoylcysteine decarboxylase / phosphopantothenate---cysteine ligase: coaBC (tca_01173).
6. (R)-4'-Phosphopantothenoyl-L-cysteine => Pantetheine 4'-phosphate. (R)-4'-Phosphopantothenoyl-L-cysteine <=> Pantetheine 4'-phosphate + CO2 (R03269, EC 4.1.1.36). Catalysed by phosphopantothenoylcysteine decarboxylase / phosphopantothenate---cysteine ligase: coaBC.
7. Pantetheine 4'-phosphate <=> Dephospho-CoA. ATP + Pantetheine 4'-phosphate <=> Diphosphate + Dephospho-CoA (R03035, EC 2.7.7.3). Catalysed by pantetheine-phosphate adenylyltransferase: tca_01831.
8. Dephospho-CoA => CoA. GTP + Dephospho-CoA <=> GDP + CoA (R12608, EC 2.7.1.237). Catalysed by GTP-dependent dephospho-CoA kinase: tca_00246.

Further reactions:
L-Valine <=> 3-Methyl-2-oxobutanoic acid. L-Valine + 2-Oxoglutarate <=> 3-Methyl-2-oxobutanoic acid + L-Glutamate (R01214, EC 2.6.1.42). Catalysed by branched-chain amino acid aminotransferase: ilvE (tca_01380).
L-Aspartate => beta-Alanine. L-Aspartate <=> beta-Alanine + CO2 (R00489, EC 4.1.1.11). Catalysed by tyrosine decarboxylase / aspartate 1-decarboxylase: tca_01072.
Pyruvate => (S)-2-Acetolactate. (S)-2-Acetolactate + CO2 <=> 2 Pyruvate (R00226, EC 2.2.1.6). Catalysed by acetolactate synthase I/II/III large subunit: ilvB_2 (tca_01394), ilvG (tca_01552); acetolactate synthase I/III small subunit: ilvH (tca_01393).
(S)-2-Acetolactate => (R)-2,3-Dihydroxy-3-methylbutanoate. (R)-2,3-Dihydroxy-3-methylbutanoate + NADP+ <=> (S)-2-Acetolactate + NADPH + H+ (R04439, EC 1.1.1.86). Catalysed by ketol-acid reductoisomerase: ilvC (tca_01392).
(R)-2,3-Dihydroxy-3-methylbutanoate => 3-Methyl-2-oxobutanoic acid. (R)-2,3-Dihydroxy-3-methylbutanoate <=> 3-Methyl-2-oxobutanoic acid + H2O (R04441, EC 4.2.1.9). Catalysed by dihydroxy-acid dehydratase: ilvD (tca_01399).

Compounds on the reference map, across all species:
CoA; Pyruvate; L-Aspartate; Adenosine 3',5'-bisphosphate; L-Cysteine; beta-Alanine; Uracil; 3-Methyl-2-oxobutanoic acid; L-Valine; Acyl-carrier protein; 5,6-Dihydrouracil; (R)-Pantoate; Spermine; Pantetheine; Pantothenate; Dephospho-CoA; 2-Dehydropantoate; (R)-4-Dehydropantoate; (R)-3,3-Dimethylmalate; Pantetheine 4'-phosphate; 3-Ureidopropionate; D-4'-Phosphopantothenate; Apo-[acyl-carrier protein]; N-((R)-Pantothenoyl)-L-cysteine; (R)-2,3-Dihydroxy-3-methylbutanoate; (R)-4'-Phosphopantothenoyl-L-cysteine; 3-Aminopropanal; Pantothenol; (S)-2-Acetolactate; (R)-4-Phosphopantoate

Modules complete in this genome:
Valine/isoleucine biosynthesis, pyruvate => valine / 2-oxobutanoate => isoleucine (M00019)

Related pathways:
Glycolysis / Gluconeogenesis; Pyrimidine metabolism; Alanine, aspartate and glutamate metabolism; Cysteine and methionine metabolism; Arginine and proline metabolism; beta-Alanine metabolism; Propanoate metabolism
